Sphingolipid metabolism in Escherichia coli KTE214
Subsystem of AGORA2 Escherichia coli KTE214, a genome-scale metabolic model of Escherichia coli KTE214, version 2.01. It holds 13 reactions and 8 genes.

reaction | equation | compartment | EC | gene rule | PMID
AGAGGCERH: N-Acetyl-D-galactosaminyl-(N-acetylneuraminyl)-D-galactosyl-D-glucosylceramide Hydrolase | N-Acetyl-D-galactosaminyl-1,4-beta-N-acetylneuraminyl-2,3-alpha-D- galactosyl-1,4-beta-D-glucosylceramide + H2O <=> N-acetylneuraminate + GA2 | cytosol | - | WP_000871498.1 | -
DGALGCH: (N-Acetylneuraminyl)-D-galactosyl-D-glucosylceramide hydrolase | beta-D-Galactosyl-1,4-beta-D-glucosylceramide + N-acetylneuraminate <=> alpha-N-acetylneuraminosyl-(2->3)-beta-D-galactosyl-(1->4)-beta-D-glucosylceramide(1-) + H2O | cytosol | - | WP_000871498.1 | -
BGBGCGH: beta-D-Galactosyl-1,4-beta-D-glucosylceramide galactohydrolase | beta-D-Galactosyl-1,4-beta-D-glucosylceramide + H2O <=> D-Galactose + D-glucosyl-N-acylsphingosine | cytosol | - | A173_RS18010 or WP_000177874.1 | -
BGSLGCGH: beta-D-Galactosyl-1,4-beta-D-glucosylceramide galactohydrolase | beta-D-Galactosyl-1,4-beta-D-glucosylceramide + H2O <=> beta D-Galactose + D-glucosyl-N-acylsphingosine | cytosol | - | WP_000177874.1 or A173_RS18010 | -
HMR_0767: Phosphatidate Phosphatase | ceramide 1-phosphate(2-) + H2O => N-acylsphingosine + phosphate | cytosol | 3.1.3.4 | WP_001298457.1 | -
SMS: Sphingomyelin Synthase (Homo Sapiens) | N-acylsphingosine + Phosphatidylcholine => diglyceride + sphingomyelin betaine | cytosol | - | WP_000461633.1 | -
HMR_0795: Sphingomyelin Phosphodiesterase | H2O + sphingomyelin betaine => choline phosphate(1-) + N-acylsphingosine + H+ | cytosol | 3.1.4.12 | A173_RS21100 | -
r0789: S-Adenosyl-L-Methionine:Phosphodimethylethanolamine N-Methyltransferase | Phosphodimethylethanolamine + S-Adenosyl-L-methionine <=> S-Adenosyl-L-homocysteine + choline phosphate(1-) | cytosol | 2.1.1.103 | WP_000139092.1 | -
r0788: S-Adenosyl-L-Methionine:Methylethanolamine Phosphate N-Methyltransferase | N-methylethanolaminium phosphate(1-) + S-Adenosyl-L-methionine <=> Phosphodimethylethanolamine + S-Adenosyl-L-homocysteine + 2 H+ | cytosol | 2.1.1.103 | WP_000139092.1 | -
HMR_0775: Phosphatidate Phosphatase | H2O + sphingosine 1-phosphate(1-) => phosphate + sphingosine(1+) | cytosol | 3.1.3.4 | WP_001298457.1 | -
NEU21: Sialidase, Cytosol (Neu2) | N-acetylneuraminosyl-D-galactosyl-N-acetyl-D-galactosaminyl-(N-acetylneuraminosyl)-D-galactosyl-D-glucosylceramide dianion + H2O => N-acetylneuraminate + ganglioside GM1 | cytosol | - | WP_000871498.1 | -
SERPT: Serine C-Palmitoyltransferase | H+ + Palmitoyl-CoA (n-C16:0CoA) + L-serine => (2S)-1-hydroxy-3-oxooctadecan-2-aminium + CO2 + CoA | cytosol | 2.3.1.50 | WP_000184858.1 | -
r0787: 3-Sn-Phosphatidate Phosphohydrolase Sphingolipid Metabolism | H2O + (2S,3R)-2-azaniumyl-3-hydroxyoctadecyl phosphate => phosphate + sphinganine(1+) | cytosol | 3.1.3.4 | WP_001298457.1 | -

Genes: WP_000871498.1, A173_RS18010, WP_000177874.1, WP_001298457.1, A173_RS21100, WP_000184858.1, WP_000461633.1, WP_000139092.1